Cardiolipin Biosynthesis CL(10:0/20:0/20:1(11Z)/20:1(11Z)) (SMP0005019, PW005817)

Organism: Saccharomyces cerevisiae
Category: Metabolic

Reactions
1. Hydrogen Ion + Glycerone phosphate + NADPH => NADP + Glycerol 3-phosphate
2. (2E)-Hexadecenoyl-CoA + Glycerol 3-phosphate => Coenzyme A + 1-palmitoylglycerol 3-phosphate; catalyst: Glycerol-3-phosphate O-acyltransferase (GPT2, SCT1)
3. Palmityl-CoA + 1-palmitoylglycerol 3-phosphate => Coenzyme A + PA(10:0/20:0); catalyst: oleoyl-CoA: lysophosphatidate acyltransferase (LOA1, ALE1, TGL4, SLC1, TGL5)
4. Transport: PA(10:0/20:0) [Mitochondrial Outer Membrane] => PA(10:0/20:0) [Inner Membrane]; transporter: Ups1/Mdm35p heterodimer (UPS1, MDM35)
5. Transport: PA(10:0/20:0) [Endoplasmic Reticulum] => PA(10:0/20:0) [Mitochondrial Outer Membrane]; transporter: ERMES COMPLEX (MMM1, MDM12, MDM10, MDM34)
6. Cytidine triphosphate + Hydrogen Ion + PA(10:0/20:0) => CDP-DG(10:0/20:0) + Pyrophosphate; catalyst: Phosphatidate cytidylyltransferase (CDS1, TAM41); EC 2.7.7.41
7. CDP-DG(10:0/20:0) + Glycerol 3-phosphate => Cytidine monophosphate + Hydrogen Ion + PGP(10:0/20:0); catalyst: CDP-diacylglycerol--glycerol-3-phosphate 3-phosphatidyltransferase (PGS1); EC 2.7.8.5
8. Water + PGP(10:0/20:0) => PG(10:0/20:0) + Phosphate; catalyst: Phosphatidylglycerophosphatase GEP4, mitochondrial (GEP4); EC 3.1.3.27
9. PG(10:0/20:0) + CDP-DG(20:1(11Z)/20:1(11Z)) => Cytidine monophosphate + Hydrogen Ion + CL(10:0/20:0/20:1(11Z)/20:1(11Z)); catalyst: Cardiolipin synthase (CMP-forming) (CRD1); EC 2.7.8.41
10. CL(10:0/20:0/20:1(11Z)/20:1(11Z)) => CL(10:0/20:0/20:1(11Z)/20:1(11Z)) (the change is not specified)
11. CL(10:0/20:0/20:1(11Z)/20:1(11Z)) => 1-MLCL(0:0/16:0/16:0/16:0); catalyst: lipase Cldp1 (CENPK1137D_3078)
12. 1-MLCL(0:0/16:0/16:0/16:0) => 2-MLCL(16:0/16:0/16:0/0:0)
13. 2-MLCL(16:0/16:0/16:0/0:0) => 2-MLCL(16:0/16:0/16:0/0:0) (the change is not specified)
14. 2-MLCL(16:0/16:0/16:0/0:0) => CL(10:0/20:0/20:1(11Z)/20:1(11Z)); catalyst: transacylase Taz1p (CENPK1137D_1833)

Proteins
Glycerol-3-phosphate O-acyltransferase 2 (GPT2, P36148); Glycerol-3-phosphate O-acyltransferase 1 (SCT1, P32784); acyl-CoA:lyso-phospholipid acyltransferase (ALE1, Q08548); Probable 1-acyl-sn-glycerol-3-phosphate acyltransferase (SLC1, P33333); Lipase 4 (TGL4, P36165); Lysophosphatidic acid:oleoyl-CoA acyltransferase 1 (LOA1, Q06508); Lipase 5 (TGL5, Q12043); CDP-diacylglycerol--glycerol-3-phosphate 3-phosphatidyltransferase (PGS1, P25578); Phosphatidate cytidylyltransferase, mitochondrial (TAM41, P53230); Phosphatidylglycerophosphatase GEP4, mitochondrial (GEP4, P38812); Protein UPS1, mitochondrial (UPS1, Q05776); Mitochondrial distribution and morphology protein 34 (MDM34, P53083); Phosphatidate cytidylyltransferase (CDS1, P38221); Mitochondrial distribution and morphology protein 35 (MDM35, O60200); Maintenance of mitochondrial morphology protein 1 (MMM1, P41800); Mitochondrial distribution and morphology protein 10 (MDM10, P18409); Mitochondrial distribution and morphology protein 12 (MDM12, Q92328); Cardiolipin synthase (CMP-forming) (CRD1, Q07560); lipase Cldp1 (CENPK1137D_3078, N1P9W4); transacylase Taz1p (CENPK1137D_1833, N1NWI7)

Metabolites
(2E)-Hexadecenoyl-CoA; 1-MLCL(0:0/16:0/16:0/16:0); 1-palmitoylglycerol 3-phosphate; 2-MLCL(16:0/16:0/16:0/0:0); CDP-DG(10:0/20:0); CDP-DG(20:1(11Z)/20:1(11Z)); CL(10:0/20:0/20:1(11Z)/20:1(11Z)); Coenzyme A; Cytidine monophosphate; Cytidine triphosphate; Glycerol 3-phosphate; Glycerone phosphate; Hydrogen Ion; NADP; NADPH; PA(10:0/20:0); PG(10:0/20:0); PGP(10:0/20:0); Palmityl-CoA; Phosphate; Pyrophosphate; Water

Summary
The biosynthesis of cardiolipin (CL) begins in the endoplasmic reticulum. Glycerone phosphate interacts with an NADPH resulting in the release of NADP and glycerol 3-phosphate. Glycerol 3-phosphate reacts with glycerol-3-phosphate O-acyltransferase resulting in the release of 1-acyl-sn-glycerol 3-phosphate (lysophosphatidic acid or LysoPA). The resulting compound reacts with an acyl-CoA via lysophosphatidate acyltransferase, resulting in the release of a phosphatidic acid (PA or 1,2-diacyl-sn-glycerol 3-phosphate). Phosphatidic acid is transported to the mitochondrial outer membrane. Once in, it gets transported into the mitochondrial inner membrane. The phosphatidic acid reacts with cytidine triphosphate through a phosphatidate cytidyltransferase resulting in the release of a CDP-diacylglycerol (CDP-DG). The resulting compound reacts with a glycerol 3-phosphate through a CDP-diacylglycerol-glycerol-3-phosphate 3-phosphatidyltransferase resulting in the release of cytidine monophosphate and phosphatidylglycerophosphate (PGP). PGP reacts with phosphatidylglycerophosphatase GEP4 resulting in the release of phosphatidylglycerol (PG). PG reacts with a CDP-DG through a cardiolipin synthase resulting in the release of CL and cytidine monophosphate. Cardiolipin remodelling begins with the removal of an acyl chain to form 1-monolysocardiolipin (1-MLCL) via the lipase Cld1p. This is followed by the enzyme Taz1p transferring an acyl chain from a phospholipid (e.g. phosphatidylcholine) to reform cardiolipin.